A KEGG organism pathway
Organism: Sphingopyxis sp. FD7 (Prokaryotes > Bacteria > Alphaproteobacteria > Sphingopyxis)
The steps and any description are KEGG's general ones. This genome's genes are matched to them by orthology.
Only part of this genome's gene assignments is listed here.

Reaction sequence 1:
1) Propanoyl-CoA => (S)-Methylmalonyl-CoA. ATP + Propanoyl-CoA + HCO3- <=> ADP + Orthophosphate + (S)-Methylmalonyl-CoA (R01859, EC 6.4.1.3). Catalysed by propionyl-CoA carboxylase alpha subunit: pccA (SPYCA_1128); propionyl-CoA carboxylase beta subunit: SPYCA_1119.
2) (S)-Methylmalonyl-CoA <=> (R)-Methylmalonyl-CoA. (R)-Methylmalonyl-CoA <=> (S)-Methylmalonyl-CoA (R02765, EC 5.1.99.1). Catalysed by methylmalonyl-CoA/ethylmalonyl-CoA epimerase: SPYCA_1122.
3) (R)-Methylmalonyl-CoA <=> Succinyl-CoA (R00833, EC 5.4.99.2). Catalysed by methylmalonyl-CoA mutase: bhbA (SPYCA_1123).

Further reactions:
* Propenoyl-CoA <=> 3-Hydroxypropionyl-CoA. 3-Hydroxypropionyl-CoA <=> Propenoyl-CoA + H2O (R03045, EC 4.2.1.17). Catalysed by enoyl-CoA hydratase: SPYCA_2591.
* (Z)-But-2-ene-1,2,3-tricarboxylate <=> (2S,3R)-3-Hydroxybutane-1,2,3-tricarboxylate. (2S,3R)-3-Hydroxybutane-1,2,3-tricarboxylate <=> (Z)-But-2-ene-1,2,3-tricarboxylate + H2O (R04425, EC 4.2.1.99). Catalysed by aconitate hydratase A / 2-methylisocitrate dehydratase: SPYCA_2237.
* (2S,3R)-3-Hydroxybutane-1,2,3-tricarboxylate <=> Succinate. (2S,3R)-3-Hydroxybutane-1,2,3-tricarboxylate <=> Pyruvate + Succinate (R00409, EC 4.1.3.30). Catalysed by isocitrate/methylisocitrate lyase: SPYCA_1335.
* Propanoyl-CoA <=> Propionyladenylate. Propionyladenylate + CoA <=> AMP + Propanoyl-CoA (R00926, EC 6.2.1.1, 6.2.1.17). Catalysed by acetyl-CoA synthetase: SPYCA_1987; propionyl-CoA synthetase: SPYCA_3460.
* Propionyladenylate <=> Propanoate. ATP + Propanoate <=> Diphosphate + Propionyladenylate (R01354, EC 6.2.1.1, 6.2.1.17). Catalysed by acetyl-CoA synthetase: SPYCA_1987; propionyl-CoA synthetase: SPYCA_3460.
* Thiamin diphosphate + 2-Oxobutanoate => 2-(alpha-Hydroxypropyl)thiamine diphosphate. 2-Oxobutanoate + Thiamin diphosphate <=> 2-(alpha-Hydroxypropyl)thiamine diphosphate + CO2 (R10996, EC 1.2.4.4). Catalysed by 2-oxoisovalerate dehydrogenase E1 component subunit alpha: SPYCA_1256; 2-oxoisovalerate dehydrogenase E1 component subunit beta: SPYCA_1255; 2-oxoisovalerate dehydrogenase E1 component: SPYCA_2977.
* 2-(alpha-Hydroxypropyl)thiamine diphosphate + Enzyme N6-(lipoyl)lysine <=> Enzyme N6-(S-propyldihydrolipoyl)lysine + Thiamin diphosphate (R10997, EC 1.2.4.4). Catalysed by 2-oxoisovalerate dehydrogenase E1 component subunit alpha: SPYCA_1256; 2-oxoisovalerate dehydrogenase E1 component subunit beta: SPYCA_1255; 2-oxoisovalerate dehydrogenase E1 component: SPYCA_2977.
* Enzyme N6-(S-propyldihydrolipoyl)lysine => Enzyme N6-(dihydrolipoyl)lysine + Propanoyl-CoA. Propanoyl-CoA + Enzyme N6-(dihydrolipoyl)lysine <=> CoA + Enzyme N6-(S-propyldihydrolipoyl)lysine (R10998, EC 2.3.1.168). Catalysed by 2-oxoisovalerate dehydrogenase E2 component (dihydrolipoyl transacylase): SPYCA_1254.
* Propenoyl-CoA => Propanoyl-CoA. Propanoyl-CoA + NADP+ <=> Propenoyl-CoA + NADPH + H+ (R00919, EC 1.3.1.-). Catalysed by acrylyl-CoA reductase (NADPH): SPYCA_3264.
* 3-Oxopropanoate <=> beta-Alanine. L-Alanine + 3-Oxopropanoate <=> Pyruvate + beta-Alanine (R00907, EC 2.6.1.18). Catalysed by beta-alanine--pyruvate transaminase: SPYCA_1022.
* Acetyl-CoA => Malonyl-CoA. ATP + Acetyl-CoA + HCO3- <=> ADP + Orthophosphate + Malonyl-CoA (R00742, EC 6.4.1.2). Catalysed by acetyl-CoA carboxylase, biotin carboxylase subunit: accC (SPYCA_1653); acetyl-CoA carboxylase carboxyl transferase subunit alpha: accA (SPYCA_1974); acetyl-CoA carboxylase carboxyl transferase subunit beta: SPYCA_1594; acetyl-CoA carboxylase biotin carboxyl carrier protein: SPYCA_1652.
* Succinate <=> Succinyl-CoA. ATP + Succinate + CoA <=> ADP + Orthophosphate + Succinyl-CoA (R00405, EC 6.2.1.5). Catalysed by succinyl-CoA synthetase alpha subunit: SPYCA_0112; succinyl-CoA synthetase beta subunit: sucC (SPYCA_0234).

Name of this pathway: Propanoate metabolism - Sphingopyxis sp. FD7
KEGG pathway spfd00640
Class: Metabolism > Carbohydrate metabolism

Modules complete in this genome:
* Propanoyl-CoA metabolism, propanoyl-CoA => succinyl-CoA (M00741)
